Pyrimidine catabolism in Acinetobacter baumannii MSP4 16
Subsystem of AGORA2 Acinetobacter baumannii MSP4 16, a genome-scale metabolic model of Acinetobacter baumannii MSP4 16, version 2.01. It holds 8 reactions and 5 genes.

1. DUTP Diphosphatase (DUTPDP), EC 3.6.1.-, 3.6.1.23, 3.6.1.9
   dUTP + Water => dUMP + proton + Diphosphate  (cytosol)
   Genes: G347_RS22205

2. 5-Nucleotidase (dUMP) (NTD1), EC 3.1.3.5, 3.1.3.89
   dUMP + Water => Deoxyuridine + hydrogenphosphate  (cytosol)
   Genes: G347_RS29470 or (G347_RS29680 or G347_RS35480)

3. 5-Nucleotidase (dCMP) (NTD3), EC 3.1.3.5, 3.1.3.89
   dCMP + Water => Deoxycytidine + hydrogenphosphate  (cytosol)
   Genes: G347_RS29470

4. 5-Nucleotidase (CMP) (NTD4), EC 3.1.3.5, 3.1.3.91
   CMP + Water => Cytidine + hydrogenphosphate  (cytosol)
   Genes: G347_RS29470

5. pyrimidine nucleoside phosphorylase cytosine (PYNP1r), EC 2.4.2.2
   cytosine + alpha-D-Ribose 1-phosphate <=> Cytidine + hydrogenphosphate  (cytosol)

6. 5-Nucleotidase (dTMP) (NTD5), EC 3.1.3.35, 3.1.3.5, 3.1.3.89
   dTMP + Water => hydrogenphosphate + Thymidine  (cytosol)
   Genes: G347_RS29470

7. P1,P4-Bis(5-nucleosyl)-tetraphosphate nucleotidohydrolase (UP4GH), EC 3.6.1.17
   Water + P1,P4-Bis(5-uridyl) tetraphosphate; UppppU <=> 2 proton + UMP + UTP  (cytosol)
   Genes: G347_RS29065

8. 5-Nucleotidase (UMP) (NTD2), EC 3.1.3.5
   Water + UMP => hydrogenphosphate + Uridine  (cytosol)
   Genes: G347_RS29470